Shewanella_baltica_A7_bc53_testmultiplegenomes (TheMEMOLab/SalmonMicrobialGenomeAtlas_SMGA): Glycerolipid metabolism
Organism: Shewanella baltica
4 reactions and 7 genes.
The model file names no subsystems; reactions are grouped by the subsystem or pathway that their identifiers have in BiGG, VMH, KEGG or MetaCyc, so a group may be only a fragment of its pathway.

1. ATP glycerol 3 phosphotransferase, EC 2.7.1.30
   ATP + Glycerol → H+ + ADP + Glycerol 3-phosphate  (cytosol)
   Genes: Shewanella_baltica_A7_bc53__testmultiplegenomes.RAST.CDS.437

2. glycerol NAD plus 2 oxidoreductase, EC 1.1.1.6
   NAD+ + Glycerol ⇌ H+ + NADH + Dihydroxyacetone  (cytosol)
   Genes: Shewanella_baltica_A7_bc53__testmultiplegenomes.RAST.CDS.3810

3. Glycerol NAD plus oxidoreductase, EC 1.1.1.-, 1.1.1.1, 1.1.1.21
   NAD+ + Glycerol ⇌ H+ + NADH + D-Glyceraldehyde  (cytosol)
   Genes: Shewanella_baltica_A7_bc53__testmultiplegenomes.RAST.CDS.2254 or Shewanella_baltica_A7_bc53__testmultiplegenomes.RAST.CDS.1433 or Shewanella_baltica_A7_bc53__testmultiplegenomes.RAST.CDS.2774

4. D Glyceraldehyde NAD plus oxidoreductase, EC 1.2.1.3
   H2O + NAD+ + D-Glyceraldehyde → 2 H+ + NADH + glyc_R  (cytosol)
   Genes: Shewanella_baltica_A7_bc53__testmultiplegenomes.RAST.CDS.3783 or Shewanella_baltica_A7_bc53__testmultiplegenomes.RAST.CDS.276